blankName (saracardoso/Metabolic_Models): Cysteine and methionine metabolism
Organism: Homo sapiens
40 reactions and 39 genes.

1. MAR03877, EC 3.3.1.1
   H2O + SAH => adenosine + homocysteine  (cytosol)
   Genes: AHCY or AHCYL2 or AHCYL1
   Evidence: PMID 8093102
   KEGG R00192; MetaNetX MNXR95492

2. MAR03879, EC 4.2.1.22
   homocysteine + serine => H2O + L-cystathionine  (cytosol)
   Genes: CBS
   Evidence: PMID 681363
   Rhea 10113, 10112; KEGG R01290; MetaNetX MNXR97019

3. MAR03881, EC 4.4.1.1
   H2O + L-cystathionine => 2-oxobutyrate + cysteine + H+ + NH3  (cytosol)
   Genes: CTH
   Evidence: PMID 10212249, 629532
   Rhea 14006, 14005; KEGG R01001; MetaNetX MNXR97012 Closed in the default model.

4. MAR03912, EC 2.6.1.1, 2.6.1.3
   AKG + cysteine <=> glutamate + mercaptopyruvate  (cytosol)
   Genes: GOT1 or GOT2
   Evidence: PMID 7426616, 7719646
   KEGG R00895; MetaNetX MNXR96990

5. MAR05391, EC 2.6.1.5
   4-methylthio-2-oxobutanoic acid + glutamate => AKG + methionine  (cytosol)
   Genes: TAT
   KEGG R07396; MetaNetX MNXR95923 Closed in the default model.

6. MAR03875, EC 2.5.1.6
   ATP + H2O + methionine => Pi + PPi + SAM  (cytosol)
   Genes: MAT2B or MAT1A or MAT2A
   Evidence: PMID 7213623
   KEGG R00177; MetaNetX MNXR101407

7. MAR05390, EC 1.4.3.2
   H2O + methionine + O2 => 4-methylthio-2-oxobutanoic acid + H+ + H2O2 + NH3  (cytosol)
   Genes: IL4I1
   KEGG R00648; MetaNetX MNXR101478

8. Methionine Transaminase, EC 3.1.1.3
   methionine + pyruvate => alanine + 4-Methyl-Thio-Oxo-Butyrate  (cytosol)
   Evidence: PMID 1770796, 3689352, 7848263, 619045 Closed in the default model.

9. Methionine Decarboxylase, EC 3.1.1.3
   H+ + 4-Methyl-Thio-Oxo-Butyrate => CO2 + 3-Methyl-Thio-Propionate  (cytosol)
   Evidence: PMID 100496, 619045 Closed in the default model.

10. MAR08066, EC 2.6.1.1, 2.6.1.3
   3-sulfopyruvate + glutamate => AKG + L-cysteate  (cytosol)
   Genes: GOT1 or GOT2
   KEGG R02433; MetaNetX MNXR95161 Closed in the default model.

11. MAR03928, EC 2.8.1.2
   H+ + mercaptopyruvate + sulfite => H2S2O3 + pyruvate  (cytosol)
   Genes: MPST or TST
   Evidence: PMID 1953758, 851908
   KEGG R03105; MetaNetX MNXR105354, MNXR107950 Closed in the default model.

12. L-Cysteine L-Homocysteine-Lyase (Deaminating), EC 4.4.1.1
   cysteine + H2O <=> H+ + H2S + NH4+ + pyruvate  (cytosol)
   Genes: CTH
   Evidence: PMID 10212249, 629532
   MetaNetX MNXR105313

13. MAR04323, EC 4.2.1.22
   H+ + H2S + serine => cysteine + H2O  (cytosol)
   Genes: CBS
   Evidence: PMID 681363
   KEGG R00891; MetaNetX MNXR105314, MNXR96986 Closed in the default model.

14. MAR03995, EC 1.8.1.9
   cystine + H+ + NADPH <=> 2 cysteine + NADP+  (cytosol)
   Genes: ATG9B or TXNRD2 or TXNRD3 or TXNRD1
   Evidence: PMID 18042542
   KEGG R00116; MetaNetX MNXR105303

15. MAR04302, EC 4.4.1.1, 4.4.1.8
   cysteine + H2O => 2 H+ + H2S + NH3 + pyruvate  (cytosol)
   Genes: CTH
   Evidence: PMID 10212249, 629532
   KEGG R00782; MetaNetX MNXR105313, MNXR96994 Closed in the default model.

16. MAR08685
   3-mercaptolactate + cysteine + NAD+ => 3-mercaptolactate-cysteine-disulfide + H+ + NADH  (cytosol)
   MetaNetX MNXR101418

17. Formation of Sulfocysteine
   cysteine + H+ + sulfite => S-Sulfo-L-Cysteine  (cytosol)
   Evidence: PMID 2621485
   MetaNetX MNXR104355 Closed in the default model.

18. MAR06515, EC 2.8.1.2
   mercaptopyruvate + sulfite => pyruvate + thiosulfate  (cytosol)
   Genes: MPST or TST
   KEGG R03105; MetaNetX MNXR107950

19. MAR06518, EC 2.8.1.2
   hydrogen-cyanide + mercaptopyruvate => H+ + pyruvate + thiocyanate  (cytosol)
   Genes: MPST or TST
   KEGG R03106; MetaNetX MNXR101422

20. MAR06519, EC 1.1.1.27
   3-mercaptolactate + NAD+ <=> H+ + mercaptopyruvate + NADH  (cytosol)
   Genes: LDHB or UEVLD or LDHC or LDHAL6A or LDHAL6B
   KEGG R03104; MetaNetX MNXR107949

21. MAR03917, EC 2.1.1.13
   5-methyl-THF + homocysteine => H+ + methionine + THF  (cytosol)
   Genes: MTR
   Evidence: PMID 7961628, 9013615
   KEGG R00946; MetaNetX MNXR101481 Closed in the default model.

22. MAR03920, EC 3.1.1.2
   H2O + homocysteine-thiolactone <=> H+ + homocysteine  (cytosol)
   Genes: PON1 or PON3 or PON2
   Evidence: PMID 12234471, 11226414
   MetaNetX MNXR103581

23. Formation of Homocystine
   2 GSH + L-Homocystine <=> GSSG + 2 homocysteine  (cytosol)
   Evidence: PMID 6808450, 24302617

24. MAR03919, EC 3.5.1.14
   H2O + N-acetylmethionine => acetate + methionine  (cytosol)
   Genes: ABHD14A-ACY1 or ACY1
   Evidence: PMID 9518469
   MetaNetX MNXR103709 Closed in the default model.

25. MAR03996, EC 1.8.1.6
   cystine + H+ + NADH => 2 cysteine + NAD+  (cytosol)
   KEGG R00892; MetaNetX MNXR106737 Closed in the default model.

26. MAR05381
   PAPS + thioredoxin => 2 H+ + oxidized thioredoxin + PAP + sulfite  (cytosol)
   Genes: SULT1A3
   KEGG R02021; MetaNetX MNXR102376

27. MAR05385, EC 5.3.1.23
   methylthioribose-1p => S-methyl-5-thio-D-ribulose-1-phosphate  (cytosol)
   Genes: MRI1
   Rhea 19990, 19989; KEGG R04420; MetaNetX MNXR101759

28. MAR05386, EC 4.2.1.109
   S-methyl-5-thio-D-ribulose-1-phosphate => 2,3-diketo-5-methylthiopentyl-1-phosphate + H2O  (cytosol)
   Genes: APIP
   KEGG R07392; MetaNetX MNXR101445

29. Acireductone Synthase, EC 3.1.3.77
   2,3-diketo-5-methylthiopentyl-1-phosphate + H2O => 1,2-dihydroxy-5-(methylthio)pent-1-en-3-one + Pi  (cytosol)
   Genes: ENOPH1
   Evidence: PMID 21749716
   KEGG R07395; MetaNetX MNXR126089

30. Acireductone Dixoygenase 1, EC 1.13.11.54
   1,2-dihydroxy-5-(methylthio)pent-1-en-3-one + O2 => 4-methylthio-2-oxobutanoic acid + formate + 2 H+  (cytosol)
   Genes: ADI1
   Evidence: PMID 21749716
   Rhea 24505, 24504; KEGG R07364; MetaNetX MNXR95227

31. MAR05418, EC 2.3.1.1
   CoA + H+ + N-acetylmethionine => acetyl-CoA + methionine  (mitochondria)
   Genes: NAGS
   Evidence: PMID 12594532, 12459178
   MetaNetX MNXR103591 Closed in the default model.

32. MAR05419, EC 2.3.1.1
   CoA + H+ + N-acetyl-L-cysteine <=> acetyl-CoA + cysteine  (mitochondria)
   Genes: NAGS
   Evidence: PMID 8898873, 7126172
   MetaNetX MNXR103637

33. MAR06520, EC 2.8.1.1
   hydrogen-cyanide + thiosulfate => H+ + sulfite + thiocyanate  (mitochondria)
   Genes: MPST or TST
   Evidence: PMID 1953758, 9070219
   KEGG R01931; MetaNetX MNXR96956 Closed in the default model.

34. MAR04189, EC 1.8.3.1
   H2O + O2 + sulfite => H2O2 + sulfate  (mitochondria)
   Genes: SUOX
   Evidence: PMID 12763039, 16475804, 17459792
   Rhea 24601, 24600; KEGG R00533; MetaNetX MNXR104649 Closed in the default model.

35. MAR08062
   dehydroalanine + NADPH + PAPS => L-cysteate + NADP+ + PAP  (cytosol)
   Genes: SULT1A3
   MetaNetX MNXR94779

36. MAR08068, EC 1.1.1.37
   (S)-3-sulfolactate + NAD+ => 3-sulfopyruvate + H+ + NADH  (cytosol)
   Genes: MDH1 or MDH1B
   Rhea 28197, 28194; KEGG R05693; MetaNetX MNXR104442 Closed in the default model.

37. MAR08069, EC 1.1.1.37
   (S)-3-sulfolactate + NAD+ <=> 3-sulfopyruvate + H+ + NADH  (mitochondria)
   Genes: MDH2
   Rhea 28197, 28194; KEGG R05693; MetaNetX MNXR104442

38. MAR08067, EC 2.6.1.1, 2.6.1.3
   3-sulfopyruvate + glutamate <=> AKG + L-cysteate  (mitochondria)
   Genes: GOT2
   KEGG R02433; MetaNetX MNXR95161

39. MAR08682
   cystine + 2 GSH => 2 cysteine + GSSG  (cytosol)
   MetaNetX MNXR97000 Closed in the default model.

40. Hypotaurine Oxidase, Extracellular
   O2 + 2 hypotaurine => 2 taurine  (extracellular)
   MetaNetX MNXR100764 Closed in the default model.

Genes: MAT2B, MAT1A, MAT2A, AHCY, AHCYL2, AHCYL1, CBS, CTH, GOT1, GOT2, MTR, ABHD14A-ACY1, ACY1, PON1, PON3, PON2, MPST, TST, ATG9B, TXNRD2, TXNRD3, TXNRD1, SUOX, SULT1A3, MRI1, APIP, ENOPH1, ADI1, IL4I1, TAT, NAGS, LDHB, UEVLD, LDHC, LDHAL6A, LDHAL6B, MDH1, MDH1B, MDH2